Rectum.out.p_ctg.gfa.seq.fa.len.linear.fa.bin.1402 (ParkinsonLab/ChickenGIT_modeling): ethylene glycol biosynthesis (engineered)
Organism: an organism or community that the file does not name
4 reactions and 2 genes.

- NADP + Ethanol <-> H+ + Acetaldehyde + NADPH in the cytosol. Ethanol:NADP+ oxidoreductase (EC 1.1.1.2), encoded by Rectum_out_p_ctg_gfa_seq_fa_len_linear_f_173227_174453 or Rectum_out_p_ctg_gfa_seq_fa_len_linear_f_903192_902044.
- NADP + Glycerol <-> H+ + NADPH + D-Glyceraldehyde in the cytosol. Glycerol:NADP+ oxidoreductase (EC 1.1.1.2), encoded by Rectum_out_p_ctg_gfa_seq_fa_len_linear_f_173227_174453 or Rectum_out_p_ctg_gfa_seq_fa_len_linear_f_903192_902044.
- NADP + Tryptophol <-> H+ + NADPH + Indoleacetaldehyde in the cytosol. indole-3-ethanol:NADP+ oxidoreductase (EC 1.1.1.2), encoded by Rectum_out_p_ctg_gfa_seq_fa_len_linear_f_173227_174453 or Rectum_out_p_ctg_gfa_seq_fa_len_linear_f_903192_902044.
- NADP + 6-Hydroxyhexanoate <-> H+ + NADPH + 6-Oxohexanoate in the cytosol. 6-Hydroxyhexanoate:NADP+ oxidoreductase (EC 1.1.1.2), encoded by Rectum_out_p_ctg_gfa_seq_fa_len_linear_f_173227_174453 or Rectum_out_p_ctg_gfa_seq_fa_len_linear_f_903192_902044.